# Citrate cycle (TCA cycle) - Ehrlichia chaffeensis Osceola
KEGG pathway echs00020
Organism: Ehrlichia chaffeensis Osceola (Prokaryotes > Bacteria > Alphaproteobacteria > Ehrlichia)
Derived from the reference map by orthology, which does not show that the pathway is active here.
Class: Metabolism > Carbohydrate metabolism

The citrate cycle (TCA cycle, Krebs cycle) is an important aerobic pathway for the final steps of the oxidation of carbohydrates and fatty acids. The cycle starts with acetyl-CoA, the activated form of acetate, derived from glycolysis and pyruvate oxidation for carbohydrates and from beta oxidation of fatty acids. The two-carbon acetyl group in acetyl-CoA is transferred to the four-carbon compound of oxaloacetate to form the six-carbon compound of citrate. In a series of reactions two carbons in citrate are oxidized to CO2 and the reaction pathway supplies NADH for use in the oxidative phosphorylation and other metabolic processes. The pathway also supplies important precursor metabolites including 2-oxoglutarate. At the end of the cycle the remaining four-carbon part is transformed back to oxaloacetate. According to the genome sequence data, many organisms seem to lack genes for the full cycle, but contain genes for specific segments.

Citrate cycle, first carbon oxidation, oxaloacetate => 2-oxoglutarate (module M00010, complete in this genome)
Step 1: Oxaloacetate + Acetyl-CoA <=> Citrate. Citrate + CoA <=> Acetyl-CoA + H2O + Oxaloacetate (R00351, EC 2.3.3.1). Catalysed by citrate synthase: gltA (ECHOSC_0965).
Step 2: Citrate <=> Isocitrate. Citrate <=> cis-Aconitate + H2O (R01325, EC 4.2.1.3). Catalysed by aconitate hydratase A / 2-methylisocitrate dehydratase: ECHOSC_0142. Then: Isocitrate <=> cis-Aconitate + H2O (R01900, EC 4.2.1.3). Catalysed by aconitate hydratase A / 2-methylisocitrate dehydratase: ECHOSC_0142. Alternatively: Citrate <=> Isocitrate (R01324, EC 4.2.1.3). Catalysed by aconitate hydratase A / 2-methylisocitrate dehydratase: ECHOSC_0142.
Step 3: Isocitrate => 2-Oxoglutarate. Isocitrate + NADP+ <=> Oxalosuccinate + NADPH + H+ (R01899, EC 1.1.1.42). Catalysed by isocitrate dehydrogenase: icd (ECHOSC_0070). Then: Oxalosuccinate <=> 2-Oxoglutarate + CO2 (R00268, EC 1.1.1.42). Catalysed by isocitrate dehydrogenase: icd. Alternatively: Isocitrate + NADP+ <=> 2-Oxoglutarate + CO2 + NADPH + H+ (R00267, EC 1.1.1.42). Catalysed by isocitrate dehydrogenase: icd.

Pyruvate oxidation, pyruvate => acetyl-CoA (module M00307, complete in this genome)
Step 1: Pyruvate + Thiamin diphosphate => 2-(alpha-Hydroxyethyl)thiamine diphosphate. Pyruvate + Thiamin diphosphate <=> 2-(alpha-Hydroxyethyl)thiamine diphosphate + CO2 (R00014, EC 1.2.4.1). Catalysed by pyruvate dehydrogenase E1 component subunit alpha: pdhA (ECHOSC_0191); pyruvate dehydrogenase E1 component subunit beta: ECHOSC_0938.
Step 2: 2-(alpha-Hydroxyethyl)thiamine diphosphate + Enzyme N6-(lipoyl)lysine <=> [Dihydrolipoyllysine-residue acetyltransferase] S-acetyldihydrolipoyllysine + Thiamin diphosphate (R03270, EC 1.2.4.1). Catalysed by pyruvate dehydrogenase E1 component subunit alpha: pdhA; pyruvate dehydrogenase E1 component subunit beta: ECHOSC_0938.
Step 3: [Dihydrolipoyllysine-residue acetyltransferase] S-acetyldihydrolipoyllysine <=> Acetyl-CoA + Enzyme N6-(dihydrolipoyl)lysine. Acetyl-CoA + Enzyme N6-(dihydrolipoyl)lysine <=> CoA + [Dihydrolipoyllysine-residue acetyltransferase] S-acetyldihydrolipoyllysine (R02569, EC 2.3.1.12). Catalysed by pyruvate dehydrogenase E2 component (dihydrolipoyllysine-residue acetyltransferase): ECHOSC_0981.
* Alternative to steps 1-3: Pyruvate => Acetyl-CoA. Pyruvate + CoA + NAD+ <=> Acetyl-CoA + CO2 + NADH + H+ (R00209, EC 1.2.1.104). Catalysed by pyruvate dehydrogenase E1 component subunit alpha: pdhA; pyruvate dehydrogenase E1 component subunit beta: ECHOSC_0938; dihydrolipoyl dehydrogenase: ECHOSC_0451, ECHOSC_0890; pyruvate dehydrogenase E2 component (dihydrolipoyllysine-residue acetyltransferase): ECHOSC_0981.
Step 4: Enzyme N6-(dihydrolipoyl)lysine <=> Enzyme N6-(lipoyl)lysine. Enzyme N6-(dihydrolipoyl)lysine + NAD+ <=> Enzyme N6-(lipoyl)lysine + NADH + H+ (R07618, EC 1.8.1.4). Catalysed by dihydrolipoyl dehydrogenase: ECHOSC_0451, ECHOSC_0890.

Citrate cycle (TCA cycle, Krebs cycle) (module M00009, partly present)
Step 1: Acetyl-CoA + Oxaloacetate <=> Citrate. Reaction R00351 (gltA), as in step 1 of module M00010.
Step 2: Citrate <=> Isocitrate. Reaction R01325 (ECHOSC_0142), as in step 2 of module M00010. Then: Reaction R01900 (ECHOSC_0142), as in step 2 of module M00010. Alternatively: Reaction R01324 (ECHOSC_0142), as in step 2 of module M00010.
Step 3: Isocitrate => 2-Oxoglutarate. Reaction R01899 (icd), as in step 3 of module M00010. Then: Reaction R00268 (icd), as in step 3 of module M00010. Alternatively: Reaction R00267 (icd), as in step 3 of module M00010.
Step 4: 2-Oxoglutarate + Enzyme N6-(lipoyl)lysine => [Dihydrolipoyllysine-residue succinyltransferase] S-succinyldihydrolipoyllysine. 2-Oxoglutarate + Thiamin diphosphate <=> 3-Carboxy-1-hydroxypropyl-ThPP + CO2 (R00621, EC 1.2.4.2). Catalysed by 2-oxoglutarate dehydrogenase E1 component: sucA (ECHOSC_0747). Then: 3-Carboxy-1-hydroxypropyl-ThPP + Enzyme N6-(lipoyl)lysine <=> [Dihydrolipoyllysine-residue succinyltransferase] S-succinyldihydrolipoyllysine + Thiamin diphosphate (R03316, EC 1.2.4.2). Catalysed by 2-oxoglutarate dehydrogenase E1 component: sucA. Alternatively: 2-Oxoglutarate + Enzyme N6-(lipoyl)lysine <=> [Dihydrolipoyllysine-residue succinyltransferase] S-succinyldihydrolipoyllysine + CO2 (R01700, EC 1.2.4.2). Catalysed by 2-oxoglutarate dehydrogenase E1 component: sucA.
Step 5: [Dihydrolipoyllysine-residue succinyltransferase] S-succinyldihydrolipoyllysine <=> Succinyl-CoA + Enzyme N6-(dihydrolipoyl)lysine. Succinyl-CoA + Enzyme N6-(dihydrolipoyl)lysine <=> CoA + [Dihydrolipoyllysine-residue succinyltransferase] S-succinyldihydrolipoyllysine (R02570, EC 2.3.1.61). Catalysed by 2-oxoglutarate dehydrogenase E2 component (dihydrolipoamide succinyltransferase): sucB (ECHOSC_0112).
Step 6: Enzyme N6-(dihydrolipoyl)lysine <=> Enzyme N6-(lipoyl)lysine. Reaction R07618 (ECHOSC_0451, ECHOSC_0890), as in step 4 of module M00307.
Step 7: Succinyl-CoA <=> Succinate. ATP + Succinate + CoA <=> ADP + Orthophosphate + Succinyl-CoA (R00405, EC 6.2.1.5). Catalysed by succinyl-CoA synthetase alpha subunit: ECHOSC_0878; succinyl-CoA synthetase beta subunit: sucC (ECHOSC_0877).
Step 8: Succinate <=> Fumarate. Quinone + Succinate <=> Hydroquinone + Fumarate (R02164, EC 1.3.5.1). Catalysed by succinate dehydrogenase flavoprotein subunit: sdhA (ECHOSC_0272); succinate dehydrogenase iron-sulfur subunit: ECHOSC_0273.
Step 9: Fumarate <=> (S)-Malate. (S)-Malate <=> Fumarate + H2O (R01082, EC 4.2.1.2). Catalysed by fumarate hydratase, class II: fumC (ECHOSC_0329).
Step 10: (S)-Malate <=> Oxaloacetate. (S)-Malate + NAD+ <=> Oxaloacetate + NADH + H+ (R00342, EC 1.1.1.37). Catalysed by malate dehydrogenase: mdh (ECHOSC_0574).

Compounds on the reference map, across all species
Pyruvate; Acetyl-CoA; 2-Oxoglutarate; Oxaloacetate; Succinate; Thiamin diphosphate; Phosphoenolpyruvate; Succinyl-CoA; Fumarate; (S)-Malate; Citrate; Isocitrate; cis-Aconitate; 2-(alpha-Hydroxyethyl)thiamine diphosphate; Oxalosuccinate; 3-Carboxy-1-hydroxypropyl-ThPP; Enzyme N6-(lipoyl)lysine; Enzyme N6-(dihydrolipoyl)lysine; [Dihydrolipoyllysine-residue succinyltransferase] S-succinyldihydrolipoyllysine; [Dihydrolipoyllysine-residue acetyltransferase] S-acetyldihydrolipoyllysine

Modules complete in this genome
* Citrate cycle, first carbon oxidation, oxaloacetate => 2-oxoglutarate (M00010)
* Pyruvate oxidation, pyruvate => acetyl-CoA (M00307)

Related pathways
* Glycolysis / Gluconeogenesis; Fatty acid biosynthesis; Fatty acid degradation; Oxidative phosphorylation; Arginine biosynthesis; Alanine, aspartate and glutamate metabolism; Valine, leucine and isoleucine degradation; D-Amino acid metabolism; Glyoxylate and dicarboxylate metabolism
